Organism: Saccharomyces cerevisiae
Category: Metabolic

Summary
The biosynthesis of cardiolipin (CL) begins in the endoplasmic reticulum. Glycerone phosphate interacts with an NADPH resulting in the release of NADP and glycerol 3-phosphate. Glycerol 3-phosphate reacts with glycerol-3-phosphate O-acyltransferase resulting in the release of 1-acyl-sn-glycerol 3-phosphate (lysophosphatidic acid or LysoPA). The resulting compound reacts with an acyl-CoA via lysophosphatidate acyltransferase, resulting in the release of a phosphatidic acid (PA or 1,2-diacyl-sn-glycerol 3-phosphate). Phosphatidic acid is transported to the mitochondrial outer membrane. Once in, it gets transported into the mitochondrial inner membrane. The phosphatidic acid reacts with cytidine triphosphate through a phosphatidate cytidyltransferase resulting in the release of a CDP-diacylglycerol (CDP-DG). The resulting compound reacts with a glycerol 3-phosphate through a CDP-diacylglycerol-glycerol-3-phosphate 3-phosphatidyltransferase resulting in the release of cytidine monophosphate and phosphatidylglycerophosphate (PGP). PGP reacts with phosphatidylglycerophosphatase GEP4 resulting in the release of phosphatidylglycerol (PG). PG reacts with a CDP-DG through a cardiolipin synthase resulting in the release of CL and cytidine monophosphate. Cardiolipin remodelling begins with the removal of an acyl chain to form 1-monolysocardiolipin (1-MLCL) via the lipase Cld1p. This is followed by the enzyme Taz1p transferring an acyl chain from a phospholipid (e.g. phosphatidylcholine) to reform cardiolipin.

Proteins
Glycerol-3-phosphate O-acyltransferase 2 (GPT2, P36148); Glycerol-3-phosphate O-acyltransferase 1 (SCT1, P32784); acyl-CoA:lyso-phospholipid acyltransferase (ALE1, Q08548); Probable 1-acyl-sn-glycerol-3-phosphate acyltransferase (SLC1, P33333); Lipase 4 (TGL4, P36165); Lysophosphatidic acid:oleoyl-CoA acyltransferase 1 (LOA1, Q06508); Lipase 5 (TGL5, Q12043); CDP-diacylglycerol--glycerol-3-phosphate 3-phosphatidyltransferase (PGS1, P25578); Phosphatidate cytidylyltransferase, mitochondrial (TAM41, P53230); Phosphatidylglycerophosphatase GEP4, mitochondrial (GEP4, P38812); Protein UPS1, mitochondrial (UPS1, Q05776); Mitochondrial distribution and morphology protein 34 (MDM34, P53083); Phosphatidate cytidylyltransferase (CDS1, P38221); Mitochondrial distribution and morphology protein 35 (MDM35, O60200); Maintenance of mitochondrial morphology protein 1 (MMM1, P41800); Mitochondrial distribution and morphology protein 10 (MDM10, P18409); Mitochondrial distribution and morphology protein 12 (MDM12, Q92328); Cardiolipin synthase (CMP-forming) (CRD1, Q07560); lipase Cldp1 (CENPK1137D_3078, N1P9W4); transacylase Taz1p (CENPK1137D_1833, N1NWI7)

Metabolites
(2E)-Hexadecenoyl-CoA; 1-MLCL(0:0/16:0/16:0/16:0); 1-palmitoylglycerol 3-phosphate; 2-MLCL(16:0/16:0/16:0/0:0); CDP-DG(14:0/14:1(11Z)); CDP-DG(14:1(11Z)/26:1(9Z)); CL(14:0/14:1(11Z)/14:1(11Z)/26:1(9Z)); Coenzyme A; Cytidine monophosphate; Cytidine triphosphate; Glycerol 3-phosphate; Glycerone phosphate; Hydrogen Ion; NADP; NADPH; PA(14:0/14:1(11Z)); PG(16:0/16:0); PGP(16:0/16:0); Palmityl-CoA; Phosphate; Pyrophosphate; Water

Reactions
1. Hydrogen Ion + Glycerone phosphate + NADPH => NADP + Glycerol 3-phosphate
2. (2E)-Hexadecenoyl-CoA + Glycerol 3-phosphate => Coenzyme A + 1-palmitoylglycerol 3-phosphate; catalysed by Glycerol-3-phosphate O-acyltransferase (GPT2, SCT1)
3. Palmityl-CoA + 1-palmitoylglycerol 3-phosphate => Coenzyme A + PA(14:0/14:1(11Z)); catalysed by oleoyl-CoA: lysophosphatidate acyltransferase (LOA1, ALE1, TGL4, SLC1, TGL5)
4. Transport: PA(14:0/14:1(11Z)) [Mitochondrial Outer Membrane] => PA(14:0/14:1(11Z)) [Inner Membrane]; transporter: Ups1/Mdm35p heterodimer (UPS1, MDM35)
5. Transport: PA(14:0/14:1(11Z)) [Endoplasmic Reticulum] => PA(14:0/14:1(11Z)) [Mitochondrial Outer Membrane]; transporter: ERMES COMPLEX (MMM1, MDM12, MDM10, MDM34)
6. PA(14:0/14:1(11Z)) + Cytidine triphosphate + Hydrogen Ion => CDP-DG(14:0/14:1(11Z)) + Pyrophosphate; catalysed by Phosphatidate cytidylyltransferase (CDS1, TAM41); EC 2.7.7.41
7. CDP-DG(14:0/14:1(11Z)) + Glycerol 3-phosphate => Cytidine monophosphate + PGP(16:0/16:0) + Hydrogen Ion; catalysed by CDP-diacylglycerol--glycerol-3-phosphate 3-phosphatidyltransferase (PGS1); EC 2.7.8.5
8. Water + PGP(16:0/16:0) => PG(16:0/16:0) + Phosphate; catalysed by Phosphatidylglycerophosphatase GEP4, mitochondrial (GEP4); EC 3.1.3.27
9. PG(16:0/16:0) + CDP-DG(14:1(11Z)/26:1(9Z)) => Cytidine monophosphate + Hydrogen Ion + CL(14:0/14:1(11Z)/14:1(11Z)/26:1(9Z)); catalysed by Cardiolipin synthase (CMP-forming) (CRD1); EC 2.7.8.41
10. CL(14:0/14:1(11Z)/14:1(11Z)/26:1(9Z)) => CL(14:0/14:1(11Z)/14:1(11Z)/26:1(9Z)) (the change is not specified)
11. CL(14:0/14:1(11Z)/14:1(11Z)/26:1(9Z)) => 1-MLCL(0:0/16:0/16:0/16:0); catalysed by lipase Cldp1 (CENPK1137D_3078)
12. 1-MLCL(0:0/16:0/16:0/16:0) => 2-MLCL(16:0/16:0/16:0/0:0)
13. 2-MLCL(16:0/16:0/16:0/0:0) => 2-MLCL(16:0/16:0/16:0/0:0) (the change is not specified)
14. 2-MLCL(16:0/16:0/16:0/0:0) => CL(14:0/14:1(11Z)/14:1(11Z)/26:1(9Z)); catalysed by transacylase Taz1p (CENPK1137D_1833)

Pathway: Cardiolipin Biosynthesis CL(14:0/14:1(11Z)/14:1(11Z)/26:1(9Z)) (SMP0007426, PW008284)